180_genome (pavan-kumar-s/community_modelling): atrazine degradation I (aerobic)
Organism: an organism or community that the file does not name
5 reactions and 2 genes.

1. Atrazine chlorohydrolase, EC 3.8.1.8
   H2O + Atrazine <=> H+ + Hydroxyatrazine + Cl-  (cytosol)
   Genes: NODE_1_521883_520552

2. 4-(ethylamino)-2-hydroxy-6-(isopropylamino)-1,3,5-triazine ethylaminohydrolase, EC 3.5.4.43
   H2O + 2-Chloro-4-hydroxy-6-amino-1,3,5-triazine <=> H+ + Ammelide + Cl-  (cytosol)
   Genes: NODE_1_521889_520573

3. N-isopropylammelide isopropylaminohydrolase, EC 3.5.4.42
   H2O + H+ + Ammelide <=> NH3 + Cyanuric acid  (cytosol)

4. N-Isopropylammelide isopropylaminohydrolase, EC 3.5.4.42
   H2O + H+ + N-Isopropylammelide <=> Cyanuric acid + 2-Propanamine  (cytosol)

5. 4-(Ethylamino)-2-hydroxy-6-(isopropylamino)-1,3,5-triazine ethylaminohydrolase, EC 3.5.4.43
   H2O + H+ + Hydroxyatrazine <=> Ethylamine + N-Isopropylammelide  (cytosol)
   Genes: NODE_1_521889_520573

Genes: NODE_1_521889_520573, NODE_1_521883_520552